Pathway: beta-Alanine metabolism - Campylobacter jejuni subsp. jejuni MTVDSCj20
KEGG pathway cjv00410
Organism: Campylobacter jejuni subsp. jejuni MTVDSCj20 (Prokaryotes > Bacteria > Campylobacterota > Campylobacter)
Projected from a reference pathway through KEGG orthologs, so not all of it need apply to this organism.
Class: Metabolism > Metabolism of other amino acids

Reactions
beta-Alanine => Pantothenate. ATP + (R)-Pantoate + beta-Alanine <=> AMP + Diphosphate + Pantothenate (R02473, EC 6.3.2.1). Catalysed by pantoate--beta-alanine ligase: panC (MTVDSCj20_0270).
L-Aspartate => beta-Alanine. L-Aspartate <=> beta-Alanine + CO2 (R00489, EC 4.1.1.11). Catalysed by aspartate 1-decarboxylase: panD (MTVDSCj20_0269).
